One subsystem of bin76.mdl (vicru93/Community-scale-metabolic-modelling-in-AD), a genome-scale metabolic model of an organism or community that the file does not name: 14 reactions and 18 genes.
The model file names no subsystems; reactions are grouped by the subsystem or pathway that their identifiers have in BiGG, VMH, KEGG or MetaCyc, so a group may be only a fragment of its pathway.

1. ATP:2-amino-4-hydroxy-6-hydroxymethyl-7,8-dihydropteridine 6'-pyrophosphotransferase, EC 2.7.6.3
   ATP + 6-hydroxymethyl dihydropterin -> AMP + H+ + 2-Amino-4-hydroxy-6-hydroxymethyl-7-8-dihydropteridinediphosphate  (cytosol)
   Genes: bin76.fa_assembly.RAST.CDS.1478_mRNA and bin76.fa_assembly.RAST.CDS.1478

2. 2-amino-4-hydroxy-6-hydroxymethyl-7,8-dihydropteridine-diphosphate:4-aminobenzoate 2-amino-4-hydroxydihydropteridine-6-methenyltransferase, EC 2.5.1.15
   ABEE + 2-Amino-4-hydroxy-6-hydroxymethyl-7-8-dihydropteridinediphosphate -> PPi + H+ + Dihydropteroate  (cytosol)
   Genes: (bin76.fa_assembly.RAST.CDS.1607_mRNA and bin76.fa_assembly.RAST.CDS.1607) or (bin76.fa_assembly.RAST.CDS.1478_mRNA and bin76.fa_assembly.RAST.CDS.1478)

3. 2-amino-4-hydroxy-6-hydroxymethyl-7,8-dihydropteridine:4-aminobenzoate 2-amino-4-hydroxydihydropteridine-6-methenyltransferase, EC 2.5.1.15
   ABEE + 6-hydroxymethyl dihydropterin <-> H2O + Dihydropteroate  (cytosol)
   Genes: (bin76.fa_assembly.RAST.CDS.1607_mRNA and bin76.fa_assembly.RAST.CDS.1607) or (bin76.fa_assembly.RAST.CDS.1478_mRNA and bin76.fa_assembly.RAST.CDS.1478)

4. 7,8-dihydropteroate:L-glutamate ligase (ADP-forming), EC 6.3.2.12, 6.3.2.17
   ATP + L-Glutamate + Dihydropteroate -> ADP + Phosphate + H+ + Dihydrofolate  (cytosol)
   Genes: bin76.fa_assembly.RAST.CDS.11 and bin76.fa_assembly.RAST.CDS.600

5. 5,6,7,8-tetrahydrobiopterin:NAD+ oxidoreductase, EC 1.6.99.7, 1.5.1.34
   NADH + H+ + Dihydrobiopterin <-> NAD + Tetrahydrobiopterin  (cytosol)
   Genes: bin76.fa_assembly.RAST.CDS.830

6. 5,6,7,8-tetrahydrobiopterin:NADP+ oxidoreductase, EC 1.5.1.34
   NADPH + H+ + Dihydrobiopterin <-> NADP + Tetrahydrobiopterin  (cytosol)
   Genes: bin76.fa_assembly.RAST.CDS.830

7. chorismate:L-glutamine aminotransferase, EC 2.6.1.85
   L-Glutamine + Chorismate <-> L-Glutamate + ADC  (cytosol)
   Genes: bin76.fa_assembly.RAST.CDS.353 and bin76.fa_assembly.RAST.CDS.1114 and bin76.fa_assembly.RAST.CDS.1114_mRNA

8. Tetrahydrofolate:L-glutamate gamma-ligase (ADP-forming), EC 6.3.2.17
   ATP + L-Glutamate + Tetrahydrofolate -> ADP + Phosphate + H+ + THF-L-glutamate  (cytosol)
   Genes: bin76.fa_assembly.RAST.CDS.11 and bin76.fa_assembly.RAST.CDS.600

9. 4-amino-4-deoxychorismate pyruvate-lyase, EC 4.1.3.38
   ADC -> Pyruvate + H+ + ABEE  (cytosol)
   Genes: bin76.fa_assembly.RAST.CDS.1113_mRNA and bin76.fa_assembly.RAST.CDS.1113

10. GTP 8,9-hydrolase, EC 3.5.4.16
   H2O + GTP -> Formamidopyrimidine nucleoside triphosphate  (cytosol)
   Genes: bin76.fa_assembly.RAST.CDS.890

11. formamidopyrimidine nucleoside triphosphate amidohydrolase, EC 3.5.4.16
   H2O + Formamidopyrimidine nucleoside triphosphate <-> Formate + H+ + 2,5-Diaminopyrimidine nucleoside triphosphate  (cytosol)
   Genes: bin76.fa_assembly.RAST.CDS.890

12. 2,5-Diaminopyrimidine nucleoside triphosphate mutase, EC 3.5.4.16
   2,5-Diaminopyrimidine nucleoside triphosphate <-> 2,5-Diamino-6-(5'-triphosphoryl-3',4'-trihydroxy-2'-oxopentyl)- amino-4-oxopyrimidine  (cytosol)
   Genes: bin76.fa_assembly.RAST.CDS.890

13. 2-Amino-4-hydroxy-6-(erythro-1,2,3-trihydroxypropyl) dihydropteridine triphosphate hydrolase, EC 3.5.4.16
   2,5-Diamino-6-(5'-triphosphoryl-3',4'-trihydroxy-2'-oxopentyl)- amino-4-oxopyrimidine -> H2O + 7,8-Dihydroneopterin 3'-triphosphate  (cytosol)
   Genes: bin76.fa_assembly.RAST.CDS.890 or bin76.fa_assembly.RAST.CDS.1634

14. 2-Amino-4-hydroxy-6-(erythro-1,2,3-trihydroxypropyl) dihydropteridine triphosphate phosphohydrolase (alkaline optimum), EC 3.1.3.1
   3 H2O + 7,8-Dihydroneopterin 3'-triphosphate -> 3 Phosphate + 3 H+ + Dihydroneopterin  (cytosol)
   Genes: bin76.fa_assembly.RAST.CDS.445 and bin76.fa_assembly.RAST.CDS.445_mRNA and bin76.fa_assembly.RAST.CDS.761 and bin76.fa_assembly.RAST.CDS.761_mRNA

Genes: bin76.fa_assembly.RAST.CDS.1607_mRNA, bin76.fa_assembly.RAST.CDS.1607, bin76.fa_assembly.RAST.CDS.1478_mRNA, bin76.fa_assembly.RAST.CDS.1478, bin76.fa_assembly.RAST.CDS.890, bin76.fa_assembly.RAST.CDS.1634, bin76.fa_assembly.RAST.CDS.445, bin76.fa_assembly.RAST.CDS.445_mRNA, bin76.fa_assembly.RAST.CDS.761, bin76.fa_assembly.RAST.CDS.761_mRNA, bin76.fa_assembly.RAST.CDS.830, bin76.fa_assembly.RAST.CDS.1113_mRNA, bin76.fa_assembly.RAST.CDS.1113, bin76.fa_assembly.RAST.CDS.353, bin76.fa_assembly.RAST.CDS.1114, bin76.fa_assembly.RAST.CDS.1114_mRNA, bin76.fa_assembly.RAST.CDS.11, bin76.fa_assembly.RAST.CDS.600

Subsystem: Folate biosynthesis